adenine and adenosine salvage III in an organism or community that the file does not name
Subsystem of SRR22360836_bin.1 (ParkinsonLab/Chicken_microbiome), a genome-scale metabolic model of an organism or community that the file does not name. It holds 5 reactions and 2 genes.

1. Adenosine aminohydrolase, EC 3.5.4.4
   H2O + H+ + Adenosine => NH3 + Inosine  (cytosol)
   Genes: k141_73736_8474_9424

2. Deoxyguanosine:orthophosphate ribosyltransferase, EC 2.4.2.2, 2.4.2.4
   Phosphate + Deoxyguanosine <=> deoxyribose-1-phosphate + Guanine  (cytosol)
   Genes: k141_92243_6534_7844

3. deoxyuridine:orthophosphate 2-deoxy-D-ribosyltransferase, EC 2.4.2.2, 2.4.2.4
   Phosphate + Deoxyuridine <=> deoxyribose-1-phosphate + Uracil  (cytosol)
   Genes: k141_92243_6534_7844

4. Deoxyinosine:orthophosphate ribosyltransferase, EC 2.4.2.2, 2.4.2.4
   Phosphate + Deoxyinosine <=> deoxyribose-1-phosphate + HYXN  (cytosol)
   Genes: k141_92243_6534_7844

5. Deoxyadenosine aminohydrolase, EC 3.5.4.4
   H2O + H+ + Deoxyadenosine => NH3 + Deoxyinosine  (cytosol)
   Genes: k141_73736_8474_9424